One subsystem of MAG4 (Sahak212/metabolic_models), a genome-scale metabolic model of an organism or community that the file does not name: 5 reactions and 2 genes.

- D-glucose-6-phosphate <=> D-fructose-6-phosphate in the cytosol. D-glucose-6-phosphate aldose-ketose-isomerase (EC 5.3.1.9), encoded by contig_4_1361796_1360795. KEGG R00771; MetaNetX MNXR106678.
- beta-D-Glucose 6-phosphate <=> D-fructose-6-phosphate in the cytosol. beta-D-Glucose 6-phosphate ketol-isomerase (EC 5.3.1.9), encoded by contig_4_1361796_1360795.
- H2O + 6-Phosphosucrose => Phosphate + Sucrose in the cytosol. sucrose-6F-phosphate phosphohydrolase (EC 3.1.3.24), encoded by contig_2_926551_927276. KEGG R00805, R06211; MetaNetX MNXR104499.
- D-glucose-6-phosphate <=> beta-D-Glucose 6-phosphate in the cytosol. alpha-D-Glucose 6-phosphate ketol-isomerase (EC 5.3.1.9), encoded by contig_4_1361796_1360795.
- 6-O-phosphonato-alpha-D-glucopyranose <=> 6-O-phosphonato-beta-D-fructofuranose in the cytosol. alpha-D-Glucose 6-phosphate ketol-isomerase (EC 5.3.1.9), encoded by contig_4_1361796_1360795.

Subsystem: sucrose biosynthesis III